One subsystem of EMBL GEMs Lactobacillus animalis KCTC 3501 DSM 20602, a genome-scale metabolic model of Lactobacillus animalis KCTC 3501 DSM 20602: 6 reactions and 3 genes.
The model file names no subsystems; reactions are grouped by the subsystem or pathway that their identifiers have in BiGG, VMH, KEGG or MetaCyc, so a group may be only a fragment of its pathway.

- ATP + R Mevalonate => ADP + H+ + R 5 Phosphomevalonate in the cytosol. Mevalonate kinase  atp (EC 2.7.1.36), encoded by WP_010689094.1.
- ATP + R 5 Phosphomevalonate => ADP + R 5 Diphosphomevalonate in the cytosol. Phosphomevalonate kinase (EC 2.7.4.2), encoded by WP_010689096.1.
- ATP + R 5 Diphosphomevalonate => ADP + CO2 + Isopentenyl diphosphate + Phosphate in the cytosol. Diphosphomevalonate decarboxylase (EC 4.1.1.33), encoded by WP_010689095.1.
- CTP + R Mevalonate => CDP + H+ + R 5 Phosphomevalonate in the cytosol. Mevalonate kinase  ctp (EC 2.7.1.36), encoded by WP_010689094.1.
- GTP + R Mevalonate => GDP + H+ + R 5 Phosphomevalonate in the cytosol. Mevalonate kinase  gtp (EC 2.7.1.36), encoded by WP_010689094.1.
- UTP + R Mevalonate => H+ + UDP + R 5 Phosphomevalonate in the cytosol. Mevalonate kinase  utp (EC 2.7.1.36), encoded by WP_010689094.1.

Subsystem: Sterol Biosynthesis